Heavy Metal Tolerance in an organism or community that the file does not name
Subsystem of SRR9220267.asm1 (Gibbons-Lab/2021_microbiome_course_data), a genome-scale metabolic model of an organism or community that the file does not name. It holds 6 reactions and 3 genes.
The model file names no subsystems; reactions are grouped by the subsystem or pathway that their identifiers have in BiGG, VMH, KEGG or MetaCyc, so a group may be only a fragment of its pathway.

reaction | equation | compartment | EC | gene rule | PMID
ASO3t2pp: Arsenite transporter via proton antiport  periplasm | Arsenite [cytosol] + H+ [periplasm] → Arsenite [periplasm] + H+ [cytosol] | several | - | k141_180_178 | -
CD2t5: Cadmium  Cd2  transport out via proton antiport  cytosolexternal | Cadmium [cytosol] + H+ [periplasm] → Cadmium [extracellular space] + H+ [cytosol] | several | - | k141_156_7 | -
CD2t6: Cadmium  Cd2  transport out via proton antiport  periplasmexternal | Cadmium [periplasm] + H+ [periplasm] → Cadmium [extracellular space] + H+ [cytosol] | several | - | k141_156_7 | -
CU2t4pp: Copper  Cu2  transport out via proton antiport  periplasm | Copper [cytosol] + H+ [periplasm] + Potassium [periplasm] → Copper [periplasm] + H+ [cytosol] + Potassium [cytosol] | several | - | k141_246_130 | -
ZN2t5: Zinc  Zn2  transport out via proton antiport  cytosolexternal | H+ [periplasm] + Zinc [cytosol] → H+ [cytosol] + Zinc [extracellular space] | several | - | k141_156_7 | -
ZN2t6: Zinc  Zn2  transport out via proton antiport  periplasmexternal | H+ [periplasm] + Zinc [periplasm] → H+ [cytosol] + Zinc [extracellular space] | several | - | k141_156_7 | -

Genes: k141_180_178, k141_156_7, k141_246_130